One subsystem of Path2Models BMID000000142391, a genome-scale metabolic model of Carnobacterium maltaromaticum LMA28: 15 reactions and 15 genes.
The model assigns no subsystems; reactions are grouped by the KEGG pathway of their KEGG reaction, so a group may be only a fragment of its pathway. Arrows are two-way because the pipeline did not curate directions.

1. alpha-D-Glucose 1-phosphate 1,6-phosphomutase, EC 5.4.2.10, 5.4.2.2, 5.4.2.5, 5.4.2.6, 5.4.2.8
   alpha-D-glucose 6-phosphate(2-) <=> alpha-D-glucose 1-phosphate(2-)  (intracellular)
   Genes: BN424_2858
   KEGG R00959

2. UTP:alpha-D-glucose-1-phosphate uridylyltransferase, EC 2.7.7.9
   H(+) + diphosphate(3-) + UDP-D-glucose(2-) <=> H(+) + UTP (3-) + alpha-D-glucose 1-phosphate(2-)  (intracellular)
   Genes: BN424_2861
   KEGG R00289

3. UTP:D-Tagatose 6-phosphate 1-phosphotransferase, EC 2.7.1.11
   2 H(+) + D-tagatose 1,6-bisphosphate + UDP <=> UTP (3-) + D-tagatofuranose 6-phosphate(2-)  (intracellular)
   Genes: BN424_1591 or BN424_2632
   KEGG R03238

4. ATP:D-tagatose-6-phosphate 1-phosphotransferase, EC 2.7.1.11, 2.7.1.144, 2.7.1.145, 2.7.1.56
   H(+) + D-tagatose 1,6-bisphosphate + ADP <=> ATP + D-tagatofuranose 6-phosphate(2-)  (intracellular)
   Genes: BN424_2632 or BN424_1591
   KEGG R03236

5. CTP:D-Tagatose 6-phosphate 1-phosphotransferase, EC 2.7.1.11
   2 H(+) + D-tagatose 1,6-bisphosphate + CDP <=> CTP(3-) + D-tagatofuranose 6-phosphate(2-)  (intracellular)
   Genes: BN424_1591 or BN424_2632
   KEGG R03237

6. ITP:D-Tagatose 6-phosphate 1-phosphotransferase, EC 2.7.1.11
   2 H(+) + D-tagatose 1,6-bisphosphate + IDP <=> ITP(3-) + D-tagatofuranose 6-phosphate(2-)  (intracellular)
   Genes: BN424_1591 or BN424_2632
   KEGG R03239

7. ATP:alpha-D-glucose 6-phosphotransferase, EC 2.7.1.1, 2.7.1.2
   H(+) + alpha-D-glucose 6-phosphate(2-) + ADP <=> ATP + alpha-D-glucose  (intracellular)
   Genes: BN424_2153
   KEGG R01786

8. alpha-D-Glucose 6-phosphate phosphohydrolase, EC 3.1.3.9
   H2O + alpha-D-glucose 6-phosphate(2-) <=> phosphate + alpha-D-glucose  (intracellular)
   Genes: BN424_2153
   KEGG R01788

9. D-tagatose 1,6-bisphosphate D-glyceraldehyde-3-phosphate-lyase (glycerone-phosphate-forming), EC 4.1.2.40
   D-tagatose 1,6-bisphosphate <=> D-glyceraldehyde 3-phosphate + glycerone phosphate  (intracellular)
   Genes: BN424_2631
   KEGG R01069

10. Stachyose fructohydrolase, EC 3.2.1.26
   stachyose + H2O <=> beta-D-fructofuranose + manninotriose  (intracellular)
   Genes: BN424_3777 or BN424_516
   KEGG R03635, R06101

11. sucrose glucohydrolase, EC 3.2.1.10, 3.2.1.20, 3.2.1.26, 3.2.1.48
   sucrose + H2O <=> beta-D-fructofuranose + D-glucopyranose  (intracellular)
   Genes: BN424_2689
   KEGG R00801, R06087

12. Raffinose fructohydrolase, EC 3.2.1.26
   H2O + raffinose <=> melibiose + beta-D-fructofuranose  (intracellular)
   Genes: BN424_3777 or BN424_516
   KEGG R02410, R06100

13. UDP-glucose 4-epimerase, EC 5.1.3.2
   UDP-D-glucose(2-) <=> UDP-alpha-D-galactose  (intracellular)
   Genes: BN424_2930 or BN424_3245
   KEGG R00291

14. Protein-N(pai)-phosphohistidine:N-Acetyl-D-galactosamine N(pai)-phosphotransferase, EC 2.7.1.69
   2 H(+) + Protein histidine + N-acetyl-D-galactosamine 6-phosphate <=> N-acetyl-D-galactosamine + Protein N(pi)-phospho-L-histidine  (intracellular)
   Genes: BN424_2634 or BN424_2635 or BN424_2637 or BN424_2639
   KEGG R08366

15. Protein-N(pai)-phosphohistidine:D-Galactosamine N(pai)-phosphotransferase, EC 2.7.1.69
   2 H(+) + D-galactosamine 6-phosphate + Protein histidine <=> Protein N(pi)-phospho-L-histidine + D-Chondrosamine  (intracellular)
   Genes: BN424_2639
   KEGG R08367

Genes: BN424_2858, BN424_2153, BN424_2861, BN424_2632, BN424_1591, BN424_2631, BN424_3777, BN424_516, BN424_2689, BN424_2930, BN424_3245, BN424_2634, BN424_2635, BN424_2637, BN424_2639

Subsystem: Galactose metabolism